De Novo Triacylglycerol Biosynthesis TG(8:0/12:0/i-19:0) (SMP0106371, PW107412)

Organism: Rattus norvegicus
Category: Metabolic

Description:
A triglyceride (TG, triacylglycerol, TAG, or triacylglyceride) is an ester derived from glycerol and three fatty acids. Triglycerides are the main constituents of body fat in humans and other animals, as well as vegetable fat. They are also present in the blood to enable the bidirectional transference of adipose fat and blood glucose from the liver, and are a major component of human skin oils (Wikipedia). De novo biosynthesis of triglycerides is also known as the phosphatidic acid pathway, and it is mainly associated with the liver and adipose tissue. All membrane-localized enzymes are coloured dark green in the image. First, dihydroxyacetone phosphate (or glycerone phosphate) from glycolysis is used by the cytosolic enzyme glycerol-3-phosphate dehydrogenase [NAD(+)] to synthesize sn-glycerol 3-phosphate. Second, the mitochondrial outer membrane enzyme glycerol-3-phosphate acyltransferase esterifies an acyl-group to the sn-1 position of sn-glycerol 3-phosphate to form 1-acyl-sn-glycerol 3-phosphate (lysophosphatidic acid or LPA). The next three steps are localized to the endoplasmic reticulum membrane. The enzyme 1-acyl-sn-glycerol-3-phosphate acyltransferase converts LPA into phosphatidic acid (1,2-diacyl-sn-glycerol 3-phosphate) by esterifying an acyl-group to the sn-2 position of the glycerol backbone. Next, magnesium-dependent phosphatidate phosphatase catalyzes the conversion of phosphatidic acid into diacylglycerol. Last, the enzyme diacylglycerol O-acyltransferase synthesizes triacylglycerol from diacylglycerol and a fatty acyl-CoA.

Proteins:
Glycerol-3-phosphate dehydrogenase [NAD(+)] (Gpd1l, D3ZAP9); Glycerol-3-phosphate acyltransferase 2, mitochondrial (Gpat2, D3ZI76); 1-acylglycerol-3-phosphate O-acyltransferase 1; Lipin 2; Diacylglycerol O-acyltransferase 1 (Dgat1, Q9ERM3)

Metabolites:
Coenzyme A; DG(8:0/12:0/0:0); Dihydroxyacetone phosphate; Glycerol 3-phosphate; Hydrogen Ion; Isononadecanoyl-CoA; LPA(8:0/0:0); Lauroyl-CoA; NAD; NADH; Octanoyl-CoA; PA(8:0/12:0); Phosphate; TG(8:0/12:0/i-19:0); Water

Reactions:
1. NADH + Dihydroxyacetone phosphate + Hydrogen Ion => NAD + Glycerol 3-phosphate; enzyme: Glycerol-3-phosphate dehydrogenase [NAD(+)], cytoplasmic (Gpd1l)
2. Octanoyl-CoA + Glycerol 3-phosphate => Coenzyme A + LPA(8:0/0:0); enzyme: Glycerol-3-phosphate acyltransferase 2, mitochondrial (Gpat2)
3. Transport: LPA(8:0/0:0) [Mitochondrial Outer Membrane] => LPA(8:0/0:0) [Endoplasmic Reticulum Membrane]
4. LPA(8:0/0:0) + Lauroyl-CoA => Coenzyme A + PA(8:0/12:0); enzyme: 1-acylglycerol-3-phosphate O-acyltransferase 1
5. PA(8:0/12:0) + Water => DG(8:0/12:0/0:0) + Phosphate; enzyme: Lipin 2
6. Isononadecanoyl-CoA + DG(8:0/12:0/0:0) => Coenzyme A + TG(8:0/12:0/i-19:0); enzyme: Diacylglycerol O-acyltransferase (Dgat1)

Linked pathways:
Glycolysis via Dihydroxyacetone phosphate